Retinol metabolism in Mycobacterium rhodesiae (strain NBB3)
Subsystem of Path2Models BMID000000140245, a genome-scale metabolic model of Mycobacterium rhodesiae (strain NBB3). It holds 3 reactions and 12 genes.
The model assigns no subsystems; reactions are grouped by the KEGG pathway of their KEGG reaction, so a group may be only a fragment of its pathway. Arrows are two-way because the pipeline did not curate directions.

- H(+) + NADH(2-) + retinal <-> all-trans-retinol + NAD(+) in the intracellular. retinol:NAD+ oxidoreductase (EC 1.1.1.1, 1.1.1.105), encoded by MycrhN_0370 or MycrhN_2270 or MycrhN_2407 or MycrhN_3021 or MycrhN_4847 or MycrhN_5150.
- H(+) + retinal + NADPH <-> all-trans-retinol + NADP(+) in the intracellular. retinol: NADP+ oxidoreductase (EC 1.1.1.-, 1.1.1.105, 1.1.1.300), encoded by MycrhN_0370 or MycrhN_2270 or MycrhN_2407 or MycrhN_3021 or MycrhN_4847 or MycrhN_5150.
- H2O + all-trans-retinyl palmitate <-> H(+) + palmitate + all-trans-retinol in the intracellular. retinyl-palmitate palmitohydrolase (EC 3.1.1.-, 3.1.1.1, 3.1.1.13, 3.1.1.21, 3.1.1.3, 3.1.1.64), encoded by MetaCyc_GI37_698_MONOMER or MetaCyc_GI37_4789_MONOMER or MetaCyc_GI37_4967_MONOMER or MetaCyc_GI37_5046_MONOMER or MetaCyc_GI37_5421_MONOMER or MetaCyc_GI37_5954_MONOMER.